Pyruvate metabolism in Shigella flexneri 2a str. 301
Subsystem of Shigella_1 (cgj-tang/MAMBO_MCMC_run), a genome-scale metabolic model of Shigella flexneri 2a str. 301. It holds 17 reactions and 28 genes.
The model file names no subsystems; reactions are grouped by the subsystem or pathway that their identifiers have in BiGG, VMH, KEGG or MetaCyc, so a group may be only a fragment of its pathway.

- H2O + NAD + L-Lactaldehyde <=> NADH + 2 H+ + L-Lactate in the cytosol_0. (S)-lactaldehyde:NAD+ oxidoreductase (EC 1.2.1.-, 1.2.1.21, 1.2.1.22), encoded by (fig|198214.7.peg.4283) or (fig|198214.7.peg.2131).
- 2 Cytochrome c3+ + L-Lactate <=> Pyruvate + 2 H+ + 2 Cytochrome c2+ in the cytosol_0. (S)-Lactate:ferricytochrome-c 2-oxidoreductase (EC 1.1.2.3), encoded by fig|198214.7.peg.4303.
- 2 Cytochrome c3+ + D-Lactate <=> Pyruvate + 2 H+ + 2 Cytochrome c2+ in the cytosol_0. Lactate ferricytochrome c 2 oxidoreductase (EC 1.1.2.4), encoded by (fig|198214.7.peg.2153) or (fig|198214.7.peg.2656).
- H2O + ATP + Pyruvate => Phosphate + AMP + Phosphoenolpyruvate + 3 H+ in the cytosol_0. ATP:pyruvate,water phosphotransferase (EC 2.7.9.2), encoded by fig|198214.7.peg.1804.
- Phosphate + Oxaloacetate + H+ <=> H2O + CO2 + Phosphoenolpyruvate in the cytosol_0. phosphate oxaloacetate carboxy lyase adding phosphatephosphoenolpyruvate forming (EC 4.1.1.31), encoded by fig|198214.7.peg.4755.
- NAD + D-Lactate <=> NADH + Pyruvate + H+ in the cytosol_0. Lactate NAD oxidoreductase (EC 1.1.1.28), encoded by ((fig|198214.7.peg.2153) or (fig|198214.7.peg.2656)) or ((fig|198214.7.peg.2656) or (fig|198214.7.peg.2153)).
- Acetyl-CoA + Formate <=> CoA + Pyruvate in the cytosol_0. Acetyl-CoA:formate C-acetyltransferase (EC 2.3.1.54), encoded by ((fig|198214.7.peg.3744) or (fig|198214.7.peg.898) or (fig|198214.7.peg.1045) or (fig|198214.7.peg.4750)) or ((fig|198214.7.peg.4751) or (fig|198214.7.peg.899) or (fig|198214.7.peg.1044)).
- L-Lactate <=> Formate + Acetaldehyde in the cytosol_0. S lactate acetaldehyde lyase formate forming (EC 4.1.2.36), encoded by fig|198214.7.peg.5201.
- H2O + (R)-S-Lactoylglutathione => GSH + H+ + D-Lactate in the cytosol_0. S Lactoylglutathione hydrolase (EC 3.1.2.6), encoded by fig|198214.7.peg.221.
- (R)-S-Lactoylglutathione <=> GSH + 2-Oxopropanal in the cytosol_0. S Lactoylglutathione methylglyoxal lyase isomerizing (EC 4.4.1.5), encoded by fig|198214.7.peg.1977.
- H2O + Acetyl-CoA + Glyoxalate => CoA + H+ + L-Malate in the cytosol_0. acetyl CoA glyoxylate C acetyltransferase thioester hydrolysing carboxymethyl forming (EC 2.3.3.9, 4.1.3.2), encoded by ((fig|198214.7.peg.4806) or (fig|198214.7.peg.4807)) or (fig|198214.7.peg.3586).
- FAD + H+ + L-Malate <=> Oxaloacetate + FADH2 in the cytosol_0. (S)-Malate:(acceptor) oxidoreductase (EC 1.1.5.4), encoded by (fig|198214.7.peg.2746) or (fig|198214.7.peg.2747) or (fig|198214.7.peg.2745).
- PPi + Oxaloacetate => Phosphate + CO2 + Phosphoenolpyruvate in the cytosol_0. diphosphate oxaloacetate carboxy lyase transphosphorylatingphosphoenolpyruvate forming (EC 4.1.1.38), encoded by fig|198214.7.peg.3454.
- NAD + L-Malate => NADH + CO2 + Pyruvate in the cytosol_0. S malate NAD oxidoreductase decarboxylating (EC 1.1.1.38, 1.1.1.39), encoded by fig|198214.7.peg.2069.
- NADP + L-Malate => NADPH + CO2 + Pyruvate in the cytosol_0. (S)-Malate:NADP+ oxidoreductase(oxaloacetate-decarboxylating) (EC 1.1.1.40), encoded by fig|198214.7.peg.2995.
- PPi + Acetate <=> Phosphate + Acetylphosphate in the cytosol_0. diphosphate acetate phosphotransferase (EC 2.7.2.12), encoded by fig|198214.7.peg.518.
- H2O + Acetylphosphate => Phosphate + Acetate + H+ in the cytosol_0. Acetyl phosphate phosphohydrolase (EC 3.6.1.7), encoded by fig|198214.7.peg.1129.